Reactions with no subsystem in Coprobacillus cateniformis (metagenomic species pangenome msp_0132) (part 3 of 3)
Subsystem of Gut microbiome atlas model msp_0132, a genome-scale metabolic model of Coprobacillus cateniformis (metagenomic species pangenome msp_0132). It holds 546 reactions.

reaction | equation | compartment | EC | gene rule | PMID
Digalactosyl-diacylglycerol galactohydrolase | H2O + DGDG → Galactose + MGDG | cytosol | 3.2.1.22 | - | -
Phosphatidylcholine:retinol-(cellular-retinol-binding-protein) | Lecithin + Retinol-(cellular-retinol-binding-protein) ⇌ 3-Lysolecithin + Retinyl-ester-(cellular-retinol-binding-protein) | cytosol | 2.3.1.135 | - | -
2-Acyl-sn-glycero-3-phosphocholine acylhydrolase | H2O + 3-Lysolecithin → Carboxylic acid + H+ + Glycerophosphocholine | cytosol | 3.1.1.5 | - | -
Biotin:apo-[acetyl-CoA:carbondioxide ligase (ADP-forming)] ligase | ATP + H+ + BIOT + Apo-[acetyl-CoA carboxylase] → PPi + AMP + Holo-[acetyl-CoA carboxylase] | cytosol | 6.3.4.15 | - | -
rxn06760 | H2O + GD1a → Neu5Ac + GM1 | cytosol | 3.2.1.18 | - | -
D-Galactosyl-N-acetyl-D-galactosaminyl-(N-acetylneuraminyl)-D- | H2O + GM1 → Galactose + GM2 | cytosol | 3.2.1.23 | - | -
rxn06752 | H2O + GM2 → Neu5Ac + GA2 | cytosol | 3.2.1.18 | - | -
Formate acetyltransferase-glycine | S-Adenosyl-L-methionine + Dihydroflavodoxin + [Formate C-acetyltransferase]-glycine ⇌ L-Methionine + 5'-Deoxyadenosine + Flavodoxin semiquinone + [Formate C-acetyltransferase]-glycin-2-yl radical | cytosol | 1.97.1.4 | - | -
Cyanoglycoside glucohydrolase | H2O + Cyanoglycoside → D-Glucose + Cyanohydrin | cytosol | 3.2.1.21 | - | -
rxn06889 | cis-3-Chloro-2-propene-1-ol → 2 H+ + cis-3-Chloroallyl aldehyde | cytosol | 1.1.1.1 | - | -
rubredoxin:superoxide oxidoreductase | 2 H+ + O2- + Reduced rubredoxin ⇌ H2O2 + Oxidized rubredoxin | cytosol | 1.15.1.2 | - | -
rxn07056 | H2O + Amide → NH3 + Carboxylic acid | cytosol | 3.5.1.1, 3.5.1.2, 3.5.1.3, 3.5.1.4, 3.5.1.5, 3.5.1.6, 3.5.1.12, 3.5.1.19, 3.5.1.20, 3.5.1.29, 3.5.1.30, 3.5.1.35, 3.5.1.38, 3.5.1.42, 3.5.1.43, 3.5.1.44 | - | -
rxn07059 | NH3 + Amide → H2O + H+ + Amidines | cytosol | 3.5.3.5, 3.5.3.6, 3.5.3.9, 3.5.3.12, 3.5.3.13 | - | -
cis-stilbene-oxide hydrolase | H2O + cis-Stilbene oxide → (+)-(1R,2R)-1,2-Diphenylethane-1,2-diol | cytosol | 3.3.2.9 | - | -
protein N6-(octanoyl)lysine:sulfur sulfurtransferase | 2 S-Adenosyl-L-methionine + 2 H2S + Protein N6-(octanoyl)lysine → 2 L-Methionine + 2 5'-Deoxyadenosine + Protein N6-(lipoyl)lysine | cytosol | 2.8.1.8 | - | -
rxn07846 | 2 GTP ⇌ 2 PPi + cdiGMP | cytosol | 4.6.1.- | - | -
3-oxoacyl-[acyl-carrier-protein] reductase (n-C12:1) | NADPH + H+ + 3-oxo-cis-dodec-5-enoyl-[acyl-carrier protein] → NADP + (R)-3-hydroxy-cis-dodec-5-enoyl-[acyl-carrier protein] | cytosol | 1.1.1.100 | - | -
3-oxoacyl-[acyl-carrier-protein] reductase (n-C14:1) | NADPH + H+ + 3-oxo-cis-myristol-7-eoyl-[acyl-carrier protein] → NADP + (R)-3-hydroxy-cis-myristol-7-eoyl-[acyl-carrier protein] | cytosol | 1.1.1.100 | - | -
3-oxoacyl-[acyl-carrier-protein] reductase (n-C16:1) | NADPH + H+ + 3-oxo-cis-palm-9-eoyl-[acyl-carrier protein] → NADP + (R)-3-hydroxy-cis-palm-9-eoyl-[acyl-carrier protein] | cytosol | 1.1.1.100 | - | -
3-oxoacyl-[acyl-carrier-protein] reductase (n-C18:0) | NADPH + H+ + 3-Oxooctadecanoyl-[acyl-carrier protein] → NADP + R-3-Hydroxyoctadecanoyl-acyl-carrierprotein- | cytosol | 1.1.1.100 | - | -
3-oxoacyl-[acyl-carrier-protein] reductase (n-C18:1) | NADPH + H+ + 3-oxo-cis-vacc-11-enoyl-[acyl-carrier protein] → NADP + (R)-3-hydroxy-cis-vacc-11-enoyl-[acyl-carrier protein] | cytosol | 1.1.1.100 | - | -
3-oxoacyl-[acyl-carrier-protein] reductase (n-C4:0) | NADPH + H+ + Acetoacetyl-ACP → NADP + (R)-3-Hydroxyacyl-[acyl-carrier protein] | cytosol | 1.1.1.100 | - | -
Arbutin 6-phosphate glucohydrolase | H2O + Arbutin-6P → D-glucose-6-phosphate + Quinol | cytosol | 3.2.1.86 | - | -
4-amino-2-methyl-5-phosphomethylpyrimidine synthetase | H2O + NAD + AIR → NADH + 2 Formate + 4 H+ + 4-Amino-5-phosphomethyl-2-methylpyrimidine | cytosol | - | - | -
enoyl-[acyl-carrier-protein] reductase (NADH) (n-C12:1) | NADH + H+ + trans-3-cis-5-dodecenoyl-[acyl-carrier protein] → NAD + cis-dodec-5-enoyl-[acyl-carrier protein] | cytosol | 1.3.1.9 | - | -
enoyl-[acyl-carrier-protein] reductase (NADH) (n-C14:1) | NADH + H+ + trans-3-cis-7-myristoleoyl-[acyl-carrier protein] → NAD + Tetradecenoyl-ACP | cytosol | 1.3.1.9 | - | -
fatty-acyl-ACP hydrolase | H2O + Tetradecenoyl-ACP → H+ + ACP + tetradecenoate | cytosol | 3.1.2.14 | - | -
enoyl-[acyl-carrier-protein] reductase (NADH) (n-C16:1) | NADH + H+ + trans-3-cis-9-palmitoleoyl-[acyl-carrier protein] → NAD + Hexadecenoyl-ACP | cytosol | 1.3.1.9 | - | -
fatty-acyl-ACP hydrolase | H2O + Hexadecenoyl-ACP → H+ + ACP + hexadecenoate | cytosol | 3.1.2.14 | - | -
enoyl-[acyl-carrier-protein] reductase (NADH) (n-C18:0) | NADH + H+ + trans-octadec-2-enoyl-[acyl-carrier protein] → NAD + Octadecanoyl-ACP | cytosol | 1.3.1.9 | - | -
enoyl-[acyl-carrier-protein] reductase (NADH) (n-C18:1) | NADH + H+ + trans-3-cis-11-vacceoyl-[acyl-carrier protein] → NAD + Octadecenoyl-ACP | cytosol | 1.3.1.9 | - | -
fatty-acyl-ACP hydrolase | H2O + Octadecenoyl-ACP → H+ + ACP + octadecenoate | cytosol | 3.1.2.14 | - | -
3-hydroxyacyl-CoA dehydratase (3-hydroxyoctadecanoyl-CoA) | H2O + (2E)-Octadecenoyl-CoA → (S)-3-Hydroxyoctadecanoyl-CoA | cytosol | 4.2.1.17 | - | -
3-hydroxyacyl-CoA dehydrogenase (3-oxooctadecanoyl-CoA) | NAD + (S)-3-Hydroxyoctadecanoyl-CoA ⇌ NADH + H+ + 3-Oxostearoyl-CoA | cytosol | 1.1.1.35 | - | -
fatty-acid-CoA ligase (decanoate transport via vectoral Co-A coupling) | ATP + CoA + H+ + Decanoate → PPi + AMP + Decanoyl-CoA | cytosol | 6.2.1.3 | - | -
fatty-acid-CoA ligase (hexanoate transport via vectoral Co-A coupling) | ATP + CoA + H+ + Hexanoate → PPi + AMP + Hexanoyl-CoA | cytosol | 6.2.1.3 | - | -
fatty-acid-CoA ligase (octanoate transport via vectoral Co-A coupling) | ATP + CoA + H+ + octanoate → PPi + AMP + Octanoyl-CoA | cytosol | 6.2.1.3 | - | -
Glycerophosphodiester phosphodiesterase (Glycerophosphoserine) | H2O + Glycerophosphoserine → L-Serine + Glycerol-3-phosphate | cytosol | 3.1.4.46 | - | -
Phosphatidylserine syntase (Ecoli) | L-Serine + CDP-diacylglycerol → CMP + phosphatidylserine (Ecoli) | cytosol | 2.7.8.8 | - | -
Phosphatidylserine decarboxylase (Ecoli) | H+ + phosphatidylserine (Ecoli) → CO2 + Phosphatidylethanolamine (Ecoli) | cytosol | 4.1.1.65 | - | -
heptosyltransferase IV (LPS core synthesis) | ADP-L-glycero-D-manno-heptose + glucosyl-glucosyl-galactosyl-glucosyl-inner core oligosaccharide lipid A ⇌ ADP + core oligosaccharide lipid A | cytosol | 2.4.1.56 | - | -
Lysophospholipase L1 (2-acylglycerophosphoethanolamine, n-C12:0) (periplasm) | H2O + 1-Acyl-sn-glycero-3-phosphoethanolamine dodecanoyl → H+ + Glycerophosphoethanolamine + ddca | cytosol | 3.1.1.5 | - | -
Lysophospholipase L1 (2-acylglycerophosphoethanolamine, n-C14:0) (periplasm) | H2O + 1-Acyl-sn-glycero-3-phosphoethanolamine tetradecanoyl → H+ + Glycerophosphoethanolamine + Myristic acid | cytosol | 3.1.1.5 | - | -
Lysophospholipase L1 (2-acylglycerophosphoethanolamine, n-C14:1) (periplasm) | H2O + 1-Acyl-sn-glycero-3-phosphoethanolamine tetradec-7-enoyl → H+ + Glycerophosphoethanolamine + tetradecenoate | cytosol | 3.1.1.5 | - | -
Lysophospholipase L1 (2-acylglycerophosphoethanolamine, n-C16:0) (periplasm) | H2O + 1-Acyl-sn-glycero-3-phosphoethanolamine hexadecanoyl → H+ + Palmitate + Glycerophosphoethanolamine | cytosol | 3.1.1.5 | - | -
Lysophospholipase L1 (2-acylglycerophosphoethanolamine, n-C16:1) (periplasm) | H2O + 1-Acyl-sn-glycero-3-phosphoethanolamine hexadec-9-enoyl → H+ + Glycerophosphoethanolamine + hexadecenoate | cytosol | 3.1.1.5 | - | -
Lysophospholipase L1 (2-acylglycerophosphoethanolamine, n-C18:0) (periplasm) | H2O + H+ + L-2-Lysophosphatidylethanolamine → Glycerophosphoethanolamine + ocdca | cytosol | 3.1.1.5 | - | -
Lysophospholipase L1 (2-acylglycerophosphoethanolamine, n-C18:1) (periplasm) | H2O + L-2-Lysophosphatidylethanolamine → H+ + Glycerophosphoethanolamine + octadecenoate | cytosol | 3.1.1.5 | - | -
Lysophospholipase L1 (2-acylglycerophosphoglycerol, n-C12:0) (periplasm) | H2O + 1-Acyl-sn-glycero-3-phosphoglycerol dodecanoyl → H+ + ddca + Glycerophosphoglycerol | cytosol | 3.1.1.5 | - | -
Glycerophosphodiester phosphodiesterase (Glycerophosphoglycerol) | H2O + Glycerophosphoglycerol → Glycerol-3-phosphate + Glycerol | cytosol | 3.1.4.46 | - | -
Lysophospholipase L1 (2-acylglycerophosphoglycerol, n-C14:0) (periplasm) | H2O + 1-Acyl-sn-glycero-3-phosphoglycerol tetradecanoyl → H+ + Glycerophosphoglycerol + Myristic acid | cytosol | 3.1.1.5 | - | -
Lysophospholipase L1 (2-acylglycerophosphoglycerol, n-C14:1) (periplasm) | H2O + 1-Acyl-sn-glycero-3-phosphoglycerol tetradec-7-enoyl → H+ + Glycerophosphoglycerol + tetradecenoate | cytosol | 3.1.1.5 | - | -
Lysophospholipase L1 (2-acylglycerophosphoglycerol, n-C16:0) (periplasm) | H2O + 1-Acyl-sn-glycero-3-phosphoglycerol hexadecanoyl → H+ + Palmitate + Glycerophosphoglycerol | cytosol | 3.1.1.5 | - | -
Lysophospholipase L1 (2-acylglycerophosphoglycerol, n-C16:1) (periplasm) | H2O + 1-Acyl-sn-glycero-3-phosphoglycerol hexadec-9-enoyl → H+ + Glycerophosphoglycerol + hexadecenoate | cytosol | 3.1.1.5 | - | -
Lysophospholipase L1 (2-acylglycerophosphoglycerol, n-C18:0) (periplasm) | H2O + 1-Acyl-sn-glycero-3-phosphoglycerol octadecanoyl → H+ + ocdca + Glycerophosphoglycerol | cytosol | 3.1.1.5 | - | -
Lysophospholipase L1 (2-acylglycerophosphoglycerol, n-C18:1) (periplasm) | H2O + 1-Acyl-sn-glycero-3-phosphoglycerol octadec-11-enoyl → H+ + Glycerophosphoglycerol + octadecenoate | cytosol | 3.1.1.5 | - | -
Lysophospholipase L2 (2-acylglycerophosphotidate, n-C12:0) | H2O + 2-dodecanoyl-sn-glycerol 3-phosphate → H+ + Glycerol-3-phosphate + ddca | cytosol | 3.1.1.5 | - | -
Lysophospholipase L2 (2-acylglycerophosphotidate, n-C14:0) | H2O + 2-tetradecanoyl-sn-glycerol 3-phosphate → H+ + Glycerol-3-phosphate + Myristic acid | cytosol | 3.1.1.5 | - | -
Lysophospholipase L2 (2-acylglycerophosphotidate, n-C14:1) | H2O + 2-tetradec-7-enoyl-sn-glycerol 3-phosphate → H+ + Glycerol-3-phosphate + tetradecenoate | cytosol | 3.1.1.5 | - | -
Lysophospholipase L2 (2-acylglycerophosphotidate, n-C16:0) | H2O + 2-hexadecanoyl-sn-glycerol 3-phosphate → H+ + Glycerol-3-phosphate + Palmitate | cytosol | 3.1.1.5 | - | -
Lysophospholipase L2 (2-acylglycerophosphotidate, n-C16:1) | H2O + 2-hexadec-9-enoyl-sn-glycerol 3-phosphate → H+ + Glycerol-3-phosphate + hexadecenoate | cytosol | 3.1.1.5 | - | -
Lysophospholipase L2 (2-acylglycerophosphotidate, n-C18:0) | H2O + 2-octadecanoyl-sn-glycerol 3-phosphate → H+ + Glycerol-3-phosphate + ocdca | cytosol | 3.1.1.5 | - | -
Lysophospholipase L2 (2-acylglycerophosphotidate, n-C18:1) | H2O + 2-octadec-11-enoyl-sn-glycerol 3-phosphate → H+ + Glycerol-3-phosphate + octadecenoate | cytosol | 3.1.1.5 | - | -
Lysophospholipase L2 (2-acylglycerophosphoethanolamine, n-C12:0) | H2O + 2-Acyl-sn-glycero-3-phosphoethanolamine dodecanoyl → H+ + Glycerophosphoethanolamine + ddca | cytosol | 3.1.1.5 | - | -
Lysophospholipase L2 (2-acylglycerophosphoethanolamine, n-C14:0) | H2O + 2-Acyl-sn-glycero-3-phosphoethanolamine tetradecanoyl → H+ + Glycerophosphoethanolamine + Myristic acid | cytosol | 3.1.1.5 | - | -
Lysophospholipase L2 (2-acylglycerophosphoethanolamine, n-C14:1) | H2O + 2-Acyl-sn-glycero-3-phosphoethanolamine tetradec-7-enoyl → H+ + Glycerophosphoethanolamine + tetradecenoate | cytosol | 3.1.1.5 | - | -
Lysophospholipase L2 (2-acylglycerophosphoethanolamine, n-C16:0) | H2O + 2-Acyl-sn-glycero-3-phosphoethanolamine (n-C16:0) → H+ + Palmitate + Glycerophosphoethanolamine | cytosol | 3.1.1.5 | - | -
Lysophospholipase L2 (2-acylglycerophosphoethanolamine, n-C16:1) | H2O + 2-Acyl-sn-glycero-3-phosphoethanolamine hexadec-9-enoyl → H+ + Glycerophosphoethanolamine + hexadecenoate | cytosol | 3.1.1.5 | - | -
Lysophospholipase L2 (2-acylglycerophosphoethanolamine, n-C18:0) | H2O + 2-Acyl-sn-glycero-3-phosphoethanolamine (n-C18:0) → H+ + Glycerophosphoethanolamine + ocdca | cytosol | 3.1.1.5 | - | -
Lysophospholipase L2 (2-acylglycerophosphoethanolamine, n-C18:1) | H2O + 2-Acyl-sn-glycero-3-phosphoethanolamine octadec-11-enoyl → H+ + Glycerophosphoethanolamine + octadecenoate | cytosol | 3.1.1.5 | - | -
Lysophospholipase L2 (2-acylglycerophosphoglycerol, n-C12:0) | H2O + 2-Acyl-sn-glycero-3-phosphoglycerol dodecanoyl → H+ + ddca + Glycerophosphoglycerol | cytosol | 3.1.1.5 | - | -
Lysophospholipase L2 (2-acylglycerophosphoglycerol, n-C14:0) | H2O + 2-Acyl-sn-glycero-3-phosphoglycerol tetradecanoyl → H+ + Glycerophosphoglycerol + Myristic acid | cytosol | 3.1.1.5 | - | -
Lysophospholipase L2 (2-acylglycerophosphoglycerol, n-C14:1) | H2O + 2-Acyl-sn-glycero-3-phosphoglycerol tetradec-7-enoyl → H+ + Glycerophosphoglycerol + tetradecenoate | cytosol | 3.1.1.5 | - | -
Lysophospholipase L2 (2-acylglycerophosphoglycerol, n-C16:0) | H2O + 2-Acyl-sn-glycero-3-phosphoglycerol hexadecanoyl → H+ + Palmitate + Glycerophosphoglycerol | cytosol | 3.1.1.5 | - | -
Lysophospholipase L2 (2-acylglycerophosphoglycerol, n-C16:1) | H2O + 2-Acyl-sn-glycero-3-phosphoglycerol hexadec-9-enoyl → H+ + Glycerophosphoglycerol + hexadecenoate | cytosol | 3.1.1.5 | - | -
Lysophospholipase L2 (2-acylglycerophosphoglycerol, n-C18:0) | H2O + 2-Acyl-sn-glycero-3-phosphoglycerol octadecanoyl → H+ + ocdca + Glycerophosphoglycerol | cytosol | 3.1.1.5 | - | -
Lysophospholipase L2 (2-acylglycerophosphoglycerol, n-C18:1) | H2O + 2-Acyl-sn-glycero-3-phosphoglycerol octadec-11-enoyl → H+ + Glycerophosphoglycerol + octadecenoate | cytosol | 3.1.1.5 | - | -
murein L,D-carboxypeptidase (murein5px4p) (periplasm) | H2O + two disacharide linked murein units, pentapeptide crosslinked tetrapeptide (A2pm->D-ala) (middle of chain) ⇌ Ala-Ala + two disacharide linked murein units, tripeptide crosslinked tetrapeptide (A2pm->D-ala) (middle of chain) | cytosol | 3.4.17.13 | - | -
murein L,D-carboxypeptidase (murein5p5p) (periplasm) | H2O + two linked disacharide pentapeptide murein units (uncrosslinked, middle of chain) ⇌ Ala-Ala + two linked disacharide pentapeptide and tripeptide murein units (uncrosslinked, middle of chain) | cytosol | 3.4.17.13 | - | -
murein L,D-carboxypeptidase (murein5px3p) (periplasm) | H2O + two disacharide linked murein units, pentapeptide corsslinked tripeptide (A2pm->A2pm) (middle of chain) ⇌ Ala-Ala + two disacharide linked murein units, tripeptide crosslinked tripeptide (A2pm->A2pm) (middle of chain) | cytosol | 3.4.17.13 | - | -
5'-nucleotidase (dIMP) | H2O + dIMP → Phosphate + H+ + Deoxyinosine | cytosol | 3.1.3.5 | - | -
nucleoside-triphosphatase (dITP) | H2O + dITP → Phosphate + H+ + dIDP | cytosol | 3.6.1.15 | - | -
nucleoside-triphosphatase (XTP) | H2O + XTP → Phosphate + H+ + XDP | cytosol | 3.6.1.15 | - | -
Nucleoside triphosphate tripolyhydrolase | H2O + GTP → H+ + Guanosine + Triphosphate | cytosol | 3.1.5.1 | - | -
phosphoadenylyl-sulfate reductase (glutaredoxin) | 3-phosphoadenylylsulfate + glutaredoxin (reduced) → Adenosine 3-5-bisphosphate + Sulfite + glutaredoxin (oxidized) | cytosol | 1.8.4.8 | - | -
Adenosine 3',5'-bisphosphate 3'(2')-phosphohydrolase | H2O + Adenosine 3-5-bisphosphate → Phosphate + AMP + H+ | cytosol | 3.1.3.7 | - | -
UDP-N-acetyl-D-glucosamine pyrophosphohydrolase (periplasm) | H2O + UDP-N-acetylglucosamine → UMP + N-Acetyl-D-glucosamine1-phosphate | cytosol | 3.6.1.45 | - | -
N-acetyl-D-glucosamine 1-phosphatase (periplasm) | H2O + N-Acetyl-D-glucosamine1-phosphate → Phosphate + H+ + N-Acetyl-D-glucosamine | cytosol | 3.1.3.10 | - | -
UDPgalactose pyrophosphohydrolase | H2O + UDP-galactose → UMP + D-Galactose 1-phosphate | cytosol | 3.6.1.45 | - | -
UDP-D-glucuronate pyrophosphohydrolase (periplasm) | H2O + UDPglucuronate → UMP + D-Glucuronate 1-phosphate | cytosol | 3.6.1.45 | - | -
L-sorbitol dehydrogenase (L-sorbose-producing) | NADH + H+ + L-Sorbose → NAD + D-Gulitol | cytosol | 1.1.1.14 | - | -
1,4-alpha-glucan branching enzyme | Amylose ⇌ Glycogen | cytosol | 2.4.1.18 | - | -
cpd00155 phosphorylase | Phosphate + H+ + Glycogen ⇌ Glucose-1-phosphate + glycogen(n-1) | cytosol | 2.4.1.1 | - | -
glycogen phosphorylase | Phosphate + H+ + branching glycogen ⇌ Glucose-1-phosphate + glycogen(n-1)branch | cytosol | 2.4.1.1 | - | -
glycogen synthase (ADPGlc) | ADPglucose + glycogen(n-1) ⇌ ADP + Glycogen | cytosol | 2.4.1.21 | - | -
1,4-alpha-glucan branching enzyme (glycogen -> bglycogen) | Glycogen ⇌ branching glycogen | cytosol | 2.4.1.18 | - | -
glycogen synthase (UDPGlc) | UDP-glucose + glycogen(n-1) ⇌ UDP + Glycogen | cytosol | 2.4.1.11 | - | -
glutamate-5-semialdehyde dehydrogenase | NADH + L-Glutamyl 5-phosphate ⇌ NAD + Phosphate + L-Glutamate5-semialdehyde | cytosol | 1.2.1.41 | - | -
fatty-acid--CoA ligase (n-C26:0), peroxisomal | ATP + CoA + H+ + hexacosanoate → PPi + AMP + Hexacosanoyl-CoA | cytosol | 6.2.1.3 | - | -
fatty-acid--CoA ligase (n-C24:0), peroxisomal | ATP + CoA + H+ + tetracosanoate → PPi + AMP + Lignoceroyl-CoA | cytosol | 6.2.1.3 | - | -
fatty-acyl-ACP hydrolase | H2O + Octadecynoyl-ACP → H+ + ACP + octadecynoate | cytosol | 3.1.2.14 | - | -
fatty-acid--CoA ligase (octadecynoate) | ATP + CoA + H+ + octadecynoate → PPi + AMP + Octadecynoyl-CoA | cytosol | 6.2.1.3 | - | -
3-hydroxyacyl-CoA dehydrogenase (3-oxohexacosyl-CoA), peroxisomal | NADH + H+ + 3-Oxohexacosyl-CoA → NAD + (S)-3-Hydroxyhexacosyl-CoA | cytosol | 1.1.1.35 | - | -
3-hydroxyacyl-CoA dehydratase (3-hydroxyhexacosyl-CoA), peroxisomal | H2O + trans-Hexacos-2-enoyl-CoA ⇌ (S)-3-Hydroxyhexacosyl-CoA | cytosol | 4.2.1.17 | - | -
nucleoside-triphosphatase (dGTP) | H2O + dGTP → Phosphate + H+ + dGDP | cytosol | 3.6.1.15 | - | -
NADH dehydrogenase, mitochondrial | NADH + H+ + Ubiquinone-6 → NAD + Ubiquinol-6 | cytosol | 1.6.99.3 | - | -
ATP adenylyltransferase | GDP + GTP ⇌ Phosphate + H+ + GppppG | cytosol | 2.7.7.53 | - | -
ATP adenylyltransferase | Phosphate + H+ + P1-(5'-adenosyl),P4-(5'-guanosyl) tetraphosphate → ADP + GTP | cytosol | 2.7.7.53 | - | -
cytosine 5-methyltransferase | S-Adenosyl-L-methionine + Cytosine → S-Adenosyl-homocysteine + H+ + 5-Methylcytosine | cytosol | 2.1.1.37 | - | -
dihydroxy-acid dehydratase (2,3-dihydroxy-3-methylpentanoate) | 2,3-Dihydroxy-3-methylvalerate → H2O + (R)-2-Oxo-3-methylpentanoate | cytosol | 4.2.1.9 | - | -
alpha-amylase | Starch ⇌ Dextrin | cytosol | 3.2.1.1 | - | -
alpha-N-arabinofuranosidase | 2 H2O + Arabinan ⇌ 3 L-Arabinose | cytosol | 3.2.1.55 | - | -
Salicin 6-phosphate glucohydrolase | H2O + Salicin-6P → D-glucose-6-phosphate + Saligenin | cytosol | 3.2.1.86 | - | -
xylan 1,4-beta-xylosidase | H2O + 1,4-beta-D-Xylan ⇌ Xylose | cytosol | 3.2.1.37 | - | -
fatty-acid--CoA ligase (Iso-C16:1) | ATP + CoA + Fatty acid (Iso-C16:1) → PPi + AMP + Iso-C16:1 CoA | cytosol | 6.2.1.3 | - | -
fatty-acid--CoA ligase (anteiso-C17:1) | ATP + CoA + Fatty acid (Anteiso-C17:1) → PPi + AMP + Anteiso-C17:1 CoA | cytosol | 6.2.1.3 | - | -
fatty-acid--CoA ligase (Iso-C17:1) | ATP + CoA + Fatty acid (Iso-C17:1) → PPi + AMP + Iso-C17:1 CoA | cytosol | 6.2.1.3 | - | -
dCMP deaminase (CMP) | H2O + CMP + H+ → NH3 + UMP | cytosol | 3.5.4.12 | - | -
NAD kinase (GTP) | NAD + GTP → NADP + GDP | cytosol | 2.7.1.23 | - | -
NAD kinase (dGTP) | NAD + dGTP → NADP + dGDP | cytosol | 2.7.1.23 | - | -
NAD kinase (dTTP) | NAD + TTP → NADP + dTDP | cytosol | 2.7.1.23 | - | -
Phosphatidylglycerol phosphate phosphatase (Ecoli) | H2O + Phosphatidylglycerophosphate → Phosphate + H+ + Phospatidylglycerol (Ecoli) | cytosol | 3.1.3.27 | - | -
CDP-glycerol:poly(glycerophosphate) glycerophosphotransferase | 45 CDPglycerol + N-Acetyl-beta-D-mannosaminyl-1,4-N-acetyl-D- glucosaminyldiphosphoundecaprenol → 45 CMP + Prenol-45n teichoic acid | cytosol | 2.7.8.12 | - | -
Poly(glycerol-phosphate) alpha-glucosyltransferase | 45 UDP-glucose + Prenol-45n teichoic acid → 45 UDP + Prenol-45n teichoic acid-glucose substituted | cytosol | 2.4.1.52 | - | -
Teichoic acid (unsubstituted) export | Prenol-45n teichoic acid + Peptidoglycan polymer (n-1 subunits) → Undecaprenylphosphate + glycerol teichoic acid (n=45), linked, unsubstituted | cytosol | 3.6.3.40 | - | -
isoheptadecanoyl-phosphatidylserine decarboxylase | CO2 + Diisoheptadecanoylphosphatidylethanolamine → 2 H+ + Diisoheptadecanoylphosphatidylserine | cytosol | 4.1.1.65 | - | -
anteisoheptadecanoyl-phosphatidylserine decarboxylase | CO2 + Dianteisoheptadecanoylphosphatidylethanolamine → 2 H+ + Dianteisoheptadecanoylphosphatidylserine | cytosol | 4.1.1.65 | - | -
isotetradecanoyl-phosphatidylserine decarboxylase | CO2 + Diisotetradecanoylphosphatidylethanolamine → 2 H+ + Diisotetradecanoylphosphatidylserine | cytosol | 4.1.1.65 | - | -
isopentadecanoyl-phosphatidylserine decarboxylase | CO2 + Diisopentadecanoylphosphatidylethanolamine → 2 H+ + Diisopentadecanoylphosphatidylserine | cytosol | 4.1.1.65 | - | -
anteisopentadecanoyl-phosphatidylserine decarboxylase | CO2 + Dianteisopentadecanoylphosphatidylethanolamine → 2 H+ + Dianteisopentadecanoylphosphatidylserine | cytosol | 4.1.1.65 | - | -
isohexadecanoyl-phosphatidylserine decarboxylase | CO2 + Diisohexadecanoylphosphatidylethanolamine → 2 H+ + Diisohexadecanoylphosphatidylserine | cytosol | 4.1.1.65 | - | -
palmitoyl-lipoteichoic acid synthesis (n=24), linked, unsubstituted | 24 CDPglycerol + Diglucosyl-1,2 dipalmitoylglycerol → 24 CMP + Palmitoyllipoteichoic acid (n=24), linked, unsubstituted | cytosol | 2.7.8.12 | - | -
palmitoyl-lipoteichoic acid synthesis (n=24), linked, glucose substituted | 24 UDP-glucose + Palmitoyllipoteichoic acid (n=24), linked, unsubstituted → 24 UDP + Palmitoyllipoteichoic acid (n=24), linked, glucose substituted | cytosol | 2.4.1.52 | - | -
myristoyl-lipoteichoic acid synthesis (n=24), linked, unsubstituted | 24 CDPglycerol + Diglucosyl-1,2 dimyristoylglycerol → 24 CMP + Myristoyllipoteichoic acid (n=24), linked, unsubstituted | cytosol | 2.7.8.12 | - | -
myristoyl-lipoteichoic acid synthesis (n=24), linked, glucose substituted | 24 UDP-glucose + Myristoyllipoteichoic acid (n=24), linked, unsubstituted → 24 UDP + Myristoyllipoteichoic acid (n=24), linked, glucose substituted | cytosol | 2.4.1.52 | - | -
stearoyl-lipoteichoic acid synthesis (n=24), linked, unsubstituted | 24 CDPglycerol + Diglucosyl-1,2 distearoylglycerol → 24 CMP + Stearoyllipoteichoic acid (n=24), linked, unsubstituted | cytosol | 2.7.8.12 | - | -
stearoyl-lipoteichoic acid synthesis (n=24), linked, glucose substituted | 24 UDP-glucose + Stearoyllipoteichoic acid (n=24), linked, unsubstituted → 24 UDP + Stearoyllipoteichoic acid (n=24), linked, glucose substituted | cytosol | 2.4.1.52 | - | -
isoheptadecanoyl-lipoteichoic acid synthesis (n=24), linked, unsubstituted | 24 CDPglycerol + Diglucosyl-1,2 diisoheptadecanoylglycerol → 24 CMP + Isoheptadecanoyllipoteichoic acid (n=24), linked, unsubstituted | cytosol | 2.7.8.12 | - | -
isoheptadecanoyl-lipoteichoic acid synthesis (n=24), linked, glucose substituted | 24 UDP-glucose + Isoheptadecanoyllipoteichoic acid (n=24), linked, unsubstituted → 24 UDP + Isoheptadecanoyllipoteichoic acid (n=24), linked, glucose substituted | cytosol | 2.4.1.52 | - | -
anteisoheptadecanoyl-lipoteichoic acid synthesis (n=24), linked, unsubstituted | 24 CDPglycerol + Diglucosyl-1,2 dianteisoheptadecanoylglycerol → 24 CMP + Anteisoheptadecanoyllipoteichoic acid (n=24), linked, unsubstituted | cytosol | 2.7.8.12 | - | -
anteisoheptadecanoyl-lipoteichoic acid synthesis (n=24), linked, glucose substituted | 24 UDP-glucose + Anteisoheptadecanoyllipoteichoic acid (n=24), linked, unsubstituted → 24 UDP + Anteisoheptadecanoyllipoteichoic acid (n=24), linked, glucose substituted | cytosol | 2.4.1.52 | - | -
isotetradecanoyl-lipoteichoic acid synthesis (n=24), linked, unsubstituted | 24 CDPglycerol + Diglucosyl-1,2 diisotetradecanoylglycerol → 24 CMP + Isotetradecanoyllipoteichoic acid (n=24), linked, unsubstituted | cytosol | 2.7.8.12 | - | -
isotetradecanoyl-lipoteichoic acid synthesis (n=24), linked, glucose substituted | 24 UDP-glucose + Isotetradecanoyllipoteichoic acid (n=24), linked, unsubstituted → 24 UDP + Isotetradecanoyllipoteichoic acid (n=24), linked, glucose substituted | cytosol | 2.4.1.52 | - | -
isopentadecanoyl-lipoteichoic acid synthesis (n=24), linked, unsubstituted | 24 CDPglycerol + Diglucosyl-1,2 diisopentadecanoylglycerol → 24 CMP + Isopentadecanoyllipoteichoic acid (n=24), linked, unsubstituted | cytosol | 2.7.8.12 | - | -
isopentadecanoyl-lipoteichoic acid synthesis (n=24), linked, glucose substituted | 24 UDP-glucose + Isopentadecanoyllipoteichoic acid (n=24), linked, unsubstituted → 24 UDP + Isopentadecanoyllipoteichoic acid (n=24), linked, glucose substituted | cytosol | 2.4.1.52 | - | -
anteisopentadecanoyl-lipoteichoic acid synthesis (n=24), linked, unsubstituted | 24 CDPglycerol + Diglucosyl-1,2 dianteisopentadecanoylglycerol → 24 CMP + Anteisopentadecanoyllipoteichoic acid (n=24), linked, unsubstituted | cytosol | 2.7.8.12 | - | -
anteisopentadecanoyl-lipoteichoic acid synthesis (n=24), linked, glucose substituted | 24 UDP-glucose + Anteisopentadecanoyllipoteichoic acid (n=24), linked, unsubstituted → 24 UDP + Anteisopentadecanoyllipoteichoic acid (n=24), linked, glucose substituted | cytosol | 2.4.1.52 | - | -
isohexadecanoyl-lipoteichoic acid synthesis (n=24), linked, unsubstituted | 24 CDPglycerol + Diglucosyl-1,2 diisohexadecanoylglycerol → 24 CMP + Isohexadecanoyllipoteichoic acid (n=24), linked, unsubstituted | cytosol | 2.7.8.12 | - | -
isohexadecanoyl-lipoteichoic acid synthesis (n=24), linked, glucose substituted | 24 UDP-glucose + Isohexadecanoyllipoteichoic acid (n=24), linked, unsubstituted → 24 UDP + Isohexadecanoyllipoteichoic acid (n=24), linked, glucose substituted | cytosol | 2.4.1.52 | - | -
fatty-acid--CoA ligase (Iso-C14:0) | ATP + CoA + H+ + fa1 → PPi + AMP + Iso-C14:0 CoA | cytosol | 6.2.1.3 | - | -
fatty-acid--CoA ligase (anteiso-C15:0) | ATP + CoA + H+ + fa4 → PPi + AMP + Anteiso-C15:0 CoA | cytosol | 6.2.1.3 | - | -
fatty-acid--CoA ligase (Iso-C15:0) | ATP + CoA + H+ + fa3 → PPi + AMP + Iso-C15:0 CoA | cytosol | 6.2.1.3 | - | -
fatty-acid--CoA ligase (Iso-C16:0) | ATP + CoA + H+ + fa6 → PPi + AMP + Iso-C16:0 CoA | cytosol | 6.2.1.3 | - | -
fatty-acid--CoA ligase (anteiso-C17:0) | ATP + CoA + H+ + fa12 → PPi + AMP + Anteiso-C17:0 CoA | cytosol | 6.2.1.3 | - | -
fatty-acid--CoA ligase (Iso-C17:0) | ATP + CoA + H+ + fa11 → PPi + AMP + Iso-C17:0 CoA | cytosol | 6.2.1.3 | - | -
Ferrochelatase | Protoporphyrin + Iron(II) mycobactin T ⇌ Heme + 2 H+ + mycobactin T | cytosol | - | - | -
ferrochelatase | Fe2+ + Protoporphyrin ⇌ Heme + 2 H+ | cytosol | - | - | -
Mycobactin Fe transfer | Iron(II) mycobactin T ⇌ Fe2+ + mycobactin T | cytosol | - | - | -
3-dehydroquinate dehydratase | 5-Dehydroquinate → H2O + 5-Dehydroshikimate | cytosol | - | - | -
Shikimate:NADP+ 5-oxidoreductase | NADPH + H+ + 5-Dehydroshikimate → NADP + Shikimate | cytosol | 1.1.1.25 | - | -
S-Adenosyl-L-methionine:tRNA (uracil-5-)-methyltransferase | S-Adenosyl-L-methionine + tRNA uridine → S-Adenosyl-homocysteine + H+ + tRNA containing thymine | cytosol | 2.1.1.35 | - | -
S-Adenosyl-L-methionine:tRNA (guanine-N1-)-methyltransferase | S-Adenosyl-L-methionine + tRNA guanine → S-Adenosyl-homocysteine + H+ + tRNA containing N1-methylguanine | cytosol | 2.1.1.31 | - | -
S-Adenosyl-L-methionine:tRNA (guanine-N7-)-methyltransferase | S-Adenosyl-L-methionine + tRNA guanine → S-Adenosyl-homocysteine + tRNA containing N7-methylguanine | cytosol | 2.1.1.33 | - | -
rxn11599 | H2O + Penicillin G → H+ + Benzylpenicilloic acid | cytosol | 3.5.2.6 | - | -
S-Adenosyl-L-methionine:tRNA (uracil-5-)-methyltransferase | S-Adenosyl-L-methionine + tRNA UpsiC → S-Adenosyl-homocysteine + H+ + tRNA TpsiC | cytosol | 2.1.1.35 | - | -
adenine phosphoribosyltransferase | PPi + AICAR ⇌ PRPP + C04051 | cytosol | 2.4.2.7 | - | -
3-Hydroxybutyryl-CoA-hydratase | H2O + Crotonyl-CoA ⇌ 3-Hydroxybutyryl-CoA | cytosol | - | - | -
3-Hydroxybutyryl-CoA-reductase | NAD + 3-Hydroxybutyryl-CoA ⇌ NADH + H+ + Acetoacetyl-CoA | cytosol | - | - | -
ferredoxin-NADP reductase | NADP + H+ + ferrodoxin (reduced form 4:2) ⇌ NADPH + ferrodoxin (oxidized form 4:2) | cytosol | 1.18.1.2 | - | -
NADH dehydrogenase (methylmenaquinone7 & no proton) | NADH + H+ + methylmenaquinone 7 → NAD + methymenaquinol 7 | cytosol | 1.6.99.3 | - | -
proline oxidase | L-Proline + Ubiquinone-8 → H+ + 1-Pyrroline-5-carboxylate + Ubiquinol-8 | cytosol | 1.5.1.2 | - | -
Spermidine dehydrogenase | 4-Aminobutanal + 1,3-Propanediamine + FADH2 → H2O + FAD + Spermidine | cytosol | - | - | -
Peptidoglycan subunit synthesis | 2 Undecaprenyl-diphospho-N-acetylmuramoyl--N-acetylglucosamine-L-ala-D-glu-meso-2-6-diaminopimeloyl-D-ala-D-ala → 2 H+ + 2 Bactoprenyl diphosphate + two linked disacharide pentapeptide murein units (uncrosslinked, middle of chain) | cytosol | - | - | -
ATP:N-acetyl-D-hexosamine 1-phosphotransferase | ATP + N-Acetyl-D-hexosamine ⇌ ADP + N-Acetyl-alpha-D-hexosamine 1-phosphate | cytosol | 2.7.1.162 | - | -
[enzyme]-S-sulfanylcysteine:tRNA-uridine sulfurtransferase(ATP-hydrolysing) | ATP + tRNA uridine + C15812 ⇌ PPi + AMP + C15811 + tRNA containing s2U | cytosol | 2.8.1.4 | - | -
3,4-dihydroxy-L-phenylalanine:oxygen 4,5-oxidoreductase(decyclizing) | O2 + L-Dopa → 4,5-seco-Dopa | cytosol | 1.13.11.- | - | -
rxn12061 | NAD + CoA + L-Leucine ⇌ NADH + CO2 + NH3 + H+ + Isovaleryl-CoA | cytosol | - | - | -
ATP:[protein]-L-tyrosine O-phosphotransferase (receptor-type) | ATP + Protein tyrosine → ADP + Protein tyrosine phosphate | cytosol | 2.7.10.1, 2.7.10.2, 2.7.12.1, 2.7.12.2 | - | -
Protein-tyrosine-phosphate phosphohydrolase | H2O + Protein tyrosine phosphate → Phosphate + H+ + Protein tyrosine | cytosol | 3.1.3.48 | - | -
indolepyruvate ferredoxin oxidoreductase (hydroxyphenylpyvurate) | CoA + p-hydroxyphenylpyruvate + 2 ferredoxin (oxidized) 2[4Fe-4S] ⇌ CO2 + H+ + 4-Hydroxyphenylacetyl-CoA + 2 ferredoxin (reduced) 2[4Fe-4S] | cytosol | - | - | -
Ech Hydrogenase | ferredoxin (reduced) 2[4Fe-4S] ⇌ ferredoxin (oxidized) 2[4Fe-4S] | cytosol | - | - | -